L-phenylalanine biosynthesis I in an organism or community that the file does not name
Subsystem of SRR22360821_bin.11 (ParkinsonLab/Chicken_microbiome), a genome-scale metabolic model of an organism or community that the file does not name. It holds 3 reactions and 1 gene.

reaction | equation | compartment | EC | gene rule | PMID
rxn00483_c0: L-Tryptophan:2-oxoglutarate aminotransferase | 2-Oxoglutarate + L-Tryptophan ⇌ L-Glutamate + Indolepyruvate | cytosol | 2.6.1.1, 2.6.1.57, 2.6.1.27 | k141_93241_984_2141 | -
rxn00493_c0: L-Phenylalanine:2-oxoglutarate aminotransferase | 2-Oxoglutarate + L-Phenylalanine ⇌ L-Glutamate + Phenylpyruvate | cytosol | 2.6.1.1, 2.6.1.57, 2.6.1.27 | k141_93241_984_2141 | -
rxn01947_c0: 5-Hydroxy-L-tryptophan:2-oxoglutarate aminotransferase | 2-Oxoglutarate + 5-Hydroxy-L-tryptophan ⇌ L-Glutamate + 5-Hydroxyindolepyruvate | cytosol | 2.6.1.1, 2.6.1.57, 2.6.1.27 | k141_93241_984_2141 | -